NAD metabolism in Helicobacter pylori GAM263BFi
Subsystem of AGORA2 Helicobacter pylori GAM263BFi, a genome-scale metabolic model of Helicobacter pylori GAM263BFi, version 2.01. It holds 16 reactions and 13 genes.
Reactions are grouped by the subsystem they have in other AGORA2 strains.

reaction | equation | compartment | EC | gene rule | PMID
L-aspartate oxidase | L-aspartate + Fumarate → proton + Iminoaspartate + Succinate | cytoplasm | 1.4.3.16 | - | -
quinolinate synthase | Dihydroxyacetone phosphate + Iminoaspartate → 2 Water + hydrogenphosphate + quinolinate(2-) | cytoplasm | 4.1.99.- | 1159047.3.860.peg | -
Nicotinate-Nucleotide Diphosphorylase (Carboxylating) | 2 proton + 5-Phospho-alpha-D-ribose 1-diphosphate + quinolinate(2-) → Carbon dioxide + Nicotinate D-ribonucleotide + Diphosphate | cytoplasm | 2.4.2.19 | 1159047.3.861.peg | -
Nicotinate-Nucleotide Adenylyltransferase | ATP + proton + Nicotinate D-ribonucleotide → Deamino-NAD+ + Diphosphate | cytoplasm | 2.7.7.1, 2.7.7.18 | 1159047.3.1125_4.peg | -
NAD synthase (nh3) | ATP + Deamino-NAD+ + Ammonium → AMP + proton + Nicotinamide adenine dinucleotide + Diphosphate | cytoplasm | 6.3.1.5, 6.3.5.1 | 1159047.3.1535.peg | -
Deamino-NAD+ Nucleotidohydrolase | Deamino-NAD+ + Water ⇌ AMP + 2 proton + Nicotinate D-ribonucleotide | cytoplasm | 3.6.1.9 | WP_025451438.1 | -
Nicotinate-nucleotide dimethylbenzimidazole phosphoribosyltransferase | 5,6-Dimethylbenzimidazole + Nicotinate D-ribonucleotide → N1-(5-Phospho-alpha-D-ribosyl)-5,6-dimethylbenzimidazole + proton + Nicotinate | cytoplasm | 2.4.2.21 | - | -
NAPRTase | proton + Nicotinate + 5-Phospho-alpha-D-ribose 1-diphosphate → Nicotinate D-ribonucleotide + Diphosphate | cytoplasm | 2.4.2.11 | - | -
Nicotinate D-Ribonucleotide Phosphohydrolase | Water + Nicotinate D-ribonucleotide → Nicotinate D-ribonucleoside + hydrogenphosphate | cytoplasm | 3.1.3.-, 3.1.3.5 | WP_001956349.1 | -
nucleotide phosphatase | proton + Nicotinate + alpha-D-Ribose 1-phosphate ⇌ Nicotinate D-ribonucleoside + hydrogenphosphate | cytoplasm | 2.4.2.1 | HMPREF1419_RS03510 or WP_000187737.1 or WP_000725443.1 or WP_000922971.1 | -
NAD diphosphatase | Water + Nicotinamide adenine dinucleotide → AMP + 2 proton + NMN | cytoplasm | 3.6.1.22, 3.6.1.9 | WP_025451438.1 | -
nicotinamide-nucleotide adenylyltransferase | ATP + proton + NMN → Nicotinamide adenine dinucleotide + Diphosphate | cytoplasm | 2.7.7.1, 2.7.7.18 | HMPREF1419_RS03105 | -
NMN phosphatase | ADP + proton + NMN → ATP + N-Ribosylnicotinamide | cytoplasm | 3.1.3.2 | HMPREF1419_RS02900 | -
Purine-Nucleoside Phosphorylase | hydrogenphosphate + N-Ribosylnicotinamide ⇌ proton + Nicotinamide + alpha-D-Ribose 1-phosphate | cytoplasm | 2.4.2.-, 2.4.2.1 | HMPREF1419_RS03510 or WP_000922971.1 or WP_000725443.1 or WP_000187737.1 | -
NAD Kinase | ATP + Nicotinamide adenine dinucleotide → ADP + proton + Nicotinamide adenine dinucleotide phosphate | cytoplasm | 2.7.1.23 | HMPREF1419_RS04415 | -
NAD kinase (dTTP) | dTTP + Nicotinamide adenine dinucleotide → dTDP + proton + Nicotinamide adenine dinucleotide phosphate | cytoplasm | 2.7.1.23 | HMPREF1419_RS04415 | -

Genes: WP_025451438.1, HMPREF1419_RS04415, 1159047.3.1535.peg, HMPREF1419_RS03105, HMPREF1419_RS02900, 1159047.3.1125_4.peg, 1159047.3.861.peg, HMPREF1419_RS03510, WP_000187737.1, WP_000725443.1, WP_000922971.1, WP_001956349.1, 1159047.3.860.peg